Teichoic acid biosynthesis - Streptococcus pyogenes M1 476 (serotype M1)
KEGG pathway spym00552
Organism: Streptococcus pyogenes M1 476 (serotype M1) (Prokaryotes > Bacteria > Bacilli > Streptococcus)
Projected from a reference pathway through KEGG orthologs, so not all of it need apply to this organism.
Only part of this genome's gene assignments is listed here.
Class: Metabolism > Glycan biosynthesis and metabolism

Reactions:
- di-trans,poly-cis-Undecaprenyl diphosphate => di-trans,poly-cis-Undecaprenyl phosphate. di-trans,poly-cis-Undecaprenyl diphosphate + H2O <=> di-trans,poly-cis-Undecaprenyl phosphate + Orthophosphate (R05627, EC 3.6.1.27). Catalysed by undecaprenyl-diphosphatase: uppP (M1GAS476_1719); undecaprenyl-diphosphatase: M1GAS476_0381.
- D-Alanine + (DAG)1 (Glc)2 (GlcNAc)1 (Gro)2 (*)1 (P)2 => (Ala)1 (DAG)1 (Glc)2 (GlcNAc)1 (Gro)2 (*)1 (P)2. ATP + D-Alanine + G13185 <=> AMP + Diphosphate + G13186 (R12812, EC 6.1.1.13). Catalysed by D-alanine--poly(phosphoribitol) ligase subunit 1: dltA (M1GAS476_1132); membrane protein involved in D-alanine export: ditB (M1GAS476_1131); D-alanine transfer protein: dltD (M1GAS476_1129).
- D-Alanine + (DAG)1 (Gal)2 (Glc)1 (Gro)2 (*)1 (P)2 => (Ala)1 (DAG)1 (Gal)2 (Glc)1 (Gro)2 (*)1 (P)2. ATP + D-Alanine + G13192 <=> AMP + Diphosphate + G13193 (R12904, EC 6.1.1.13). Catalysed by D-alanine--poly(phosphoribitol) ligase subunit 1: dltA; membrane protein involved in D-alanine export: ditB; D-alanine transfer protein: dltD.
- UDP-N-acetyl-D-glucosamine + di-trans,poly-cis-Undecaprenyl phosphate => N-Acetyl-alpha-D-glucosaminyl-diphospho-ditrans,octacis-undecaprenol. UDP-N-acetyl-D-glucosamine + di-trans,poly-cis-Undecaprenyl phosphate <=> N-Acetyl-alpha-D-glucosaminyl-diphospho-ditrans,octacis-undecaprenol + UMP (R12859, EC 2.7.8.33). Catalysed by UDP-GlcNAc:undecaprenyl-phosphate/decaprenyl-phosphate GlcNAc-1-phosphate transferase: M1GAS476_1717.
- D-Alanine + alpha-Glycosylated WTA => (Ala)1 (Glc)1 (GlcNAc)1 (Gro)2 (ManNAc)1 (*)1 (P)2 (PP-Und)1. ATP + D-Alanine + alpha-Glycosylated WTA <=> AMP + Diphosphate + G13180 (R12863, EC 6.1.1.13). Catalysed by D-alanine--poly(phosphoribitol) ligase subunit 1: dltA; membrane protein involved in D-alanine export: ditB; D-alanine transfer protein: dltD.
- D-Alanine + beta-Glycosylated WTA => (Ala)1 (Glc)1 (GlcNAc)1 (Gro)1 (ManNAc)1 (Rib-ol)2 (*)1 (P)3 (PP-Und)1. ATP + D-Alanine + beta-Glycosylated WTA <=> AMP + Diphosphate + G13171 (R12867, EC 6.1.1.13). Catalysed by D-alanine--poly(phosphoribitol) ligase subunit 1: dltA; membrane protein involved in D-alanine export: ditB; D-alanine transfer protein: dltD.
- D-Alanine + alpha-O-GlcNAcylated WTA => (Ala)1 (GlcNAc)2 (Gro)2 (ManNAc)1 (Rib-ol)1 (*)1 (P)3 (PP-Und)1. ATP + D-Alanine + alpha-O-GlcNAcylated WTA <=> AMP + Diphosphate + G13175 (R12871, EC 6.1.1.13). Catalysed by D-alanine--poly(phosphoribitol) ligase subunit 1: dltA; membrane protein involved in D-alanine export: ditB; D-alanine transfer protein: dltD.
- D-Alanine + beta-O-GlcNAcylated WTA => (Ala)1 (GlcNAc)2 (Gro)2 (ManNAc)1 (Rib-ol)1 (*)1 (P)3 (PP-Und)1. ATP + D-Alanine + beta-O-GlcNAcylated WTA <=> AMP + Diphosphate + G13177 (R12873, EC 6.1.1.13). Catalysed by D-alanine--poly(phosphoribitol) ligase subunit 1: dltA; membrane protein involved in D-alanine export: ditB; D-alanine transfer protein: dltD.
- D-Alanine + (GlcNAc)2 (Gro)2 (ManNAc)1 (Rib-ol)1 (*)1 (P)3 (PP-Und)1 => (Ala)1 (GlcNAc)2 (Gro)2 (ManNAc)1 (Rib-ol)1 (*)1 (P)3 (PP-Und)1. ATP + D-Alanine + G13178 <=> AMP + Diphosphate + G13179 (R12875, EC 6.1.1.13). Catalysed by D-alanine--poly(phosphoribitol) ligase subunit 1: dltA; membrane protein involved in D-alanine export: ditB; D-alanine transfer protein: dltD.
- Phosphatidylglycerol + Glc2-DAG => GroP-Glc2DAG. Phosphatidylglycerol + Glc2-DAG <=> 1,2-Diacyl-sn-glycerol + GroP-Glc2DAG (R12900, EC 2.7.8.20). Catalysed by lipoteichoic acid synthase: M1GAS476_0679.
- Phosphatidylglycerol + GroP-Glc2DAG => Polyglycerolphosphate lipoteichoic acid. n Phosphatidylglycerol + GroP-Glc2DAG <=> n 1,2-Diacyl-sn-glycerol + Polyglycerolphosphate lipoteichoic acid (R12901). Catalysed by lipoteichoic acid synthase: M1GAS476_0679.
- UDP-D-glucose + 1,2-Diacyl-sn-glycerol => alpha-Glc-DAG. UDP-D-glucose + 1,2-Diacyl-sn-glycerol <=> UDP + alpha-Glc-DAG (R12902, EC 2.4.1.337). Catalysed by 1,2-diacylglycerol 3-alpha-glucosyltransferase: M1GAS476_0482.
- Phosphatidylglycerol + GroP-Gal-Glc-DAG => Polyglycerolphosphate lipoteichoic acid. n Phosphatidylglycerol + GroP-Gal-Glc-DAG <=> n 1,2-Diacyl-sn-glycerol + Polyglycerolphosphate lipoteichoic acid (R12813). Catalysed by lipoteichoic acid synthase: M1GAS476_0679.

Other genes on the map:
- M1GAS476_1159: LytR family transcriptional regulator [K01005; EC 2.7.8.-]
